One subsystem of Lactobacillus johnsonii strain 117q (Tjmoutinho/Lactobacillus), a genome-scale metabolic model of Lactobacillus johnsonii: 6 reactions and 1 gene.
The model file names no subsystems; reactions are grouped by the subsystem or pathway that their identifiers have in BiGG, VMH, KEGG or MetaCyc, so a group may be only a fragment of its pathway.

- Acetyl-CoA + Hexanoyl-CoA ⇌ CoA + 3-Oxooctanoyl-CoA in the cytosol. Hexanoyl-CoA:acetyl-CoA C-acyltransferase (EC 2.3.1.16), encoded by 33959_._331_._peg_._589.
- Acetyl-CoA + Octanoyl-CoA ⇌ CoA + 3-Oxodecanoyl-CoA in the cytosol. Octanoyl-CoA:acetyl-CoA C-acyltransferase (EC 2.3.1.16), encoded by 33959_._331_._peg_._589.
- Acetyl-CoA + Myristoyl-CoA ⇌ CoA + 3-Oxopalmitoyl-CoA in the cytosol. myristoyl-CoA:acetylCoA C-myristoyltransferase (EC 2.3.1.155, 2.3.1.16), encoded by 33959_._331_._peg_._589.
- Acetyl-CoA + Decanoyl-CoA ⇌ CoA + 3-Oxododecanoyl-CoA in the cytosol. Decanoyl-CoA:acetyl-CoA C-acyltransferase (EC 2.3.1.16), encoded by 33959_._331_._peg_._589.
- Acetyl-CoA + Butyryl-CoA ⇌ CoA + 3-Oxohexanoyl-CoA in the cytosol. butanoyl-CoA:acetyl-CoA C-butanoyltransferase (EC 2.3.1.16, 2.3.1.9), encoded by 33959_._331_._peg_._589 or 33959_._331_._peg_._589.
- Acetyl-CoA + Lauroyl-CoA ⇌ CoA + 3-Oxotetradecanoyl-CoA in the cytosol. Lauroyl-CoA:acetyl-CoA C-acyltransferase (EC 2.3.1.16), encoded by 33959_._331_._peg_._589.

Subsystem: Fatty acid elongation